output_orthofinder_from_UTI89 (PaulineGHG/aucomana): folate transformations I
Organism: an organism or community that the file does not name
9 reactions and 10 genes.

reaction | equation | compartment | EC | gene rule | PMID
5,10-methylenetetrahydrofolate reductase | a 5-methyltetrahydrofolate + NAD(P)+ ⇌ a 5,10-methylenetetrahydrofolate + NAD(P)H + H+ | cytosol | - | ECIAI1_4150 | -
decarboxylating glycine dehydrogenase | glycine + a tetrahydrofolate + NAD+ ⇌ a 5,10-methylenetetrahydrofolate + ammonium + CO2 + NADH | cytosol | - | (ECIAI1_3022) or (ECIAI1_3023) | -
serine hydroxymethyltransferase | L-serine + a tetrahydrofolate ⇌ a 5,10-methylenetetrahydrofolate + glycine + H2O | cytosol | - | ECIAI1_2604 | -
5,10-methylene-tetrahydrofolate dehydrogenase; 5,10-methylene-tetrahydrofolate cyclohydrolase | a 5,10-methylenetetrahydrofolate + NADP+ ⇌ a 5,10-methenyltetrahydrofolate + NADPH | cytosol | - | ECIAI1_0531 | -
5,10-methylene-tetrahydrofolate dehydrogenase; 5,10-methylene-tetrahydrofolate cyclohydrolase | a 5,10-methenyltetrahydrofolate + H2O ⇌ an N10-formyltetrahydrofolate + H+ | cytosol | - | ECIAI1_0531 | -
formyltetrahydrofolate deformylase | an N10-formyltetrahydrofolate + H2O → a tetrahydrofolate + formate + H+ | cytosol | - | ECIAI1_1252 | -
hypothetical protein YegO | formate + a tetrahydrofolate + ATP → phosphate + an N10-formyltetrahydrofolate + ADP | cytosol | - | ECIAI1_2152 | -
hypothetical protein YgfA | a (6S)-5-formyltetrahydrofolate + ATP → a 5,10-methenyltetrahydrofolate + ADP + phosphate | cytosol | - | ECIAI1_3031 | -
regulator for metE and MetH | L-homocysteine + a 5-methyltetrahydrofolate → L-methionine + a tetrahydrofolate | cytosol | - | (ECIAI1_4241) or (ECIAI1_4023) | -